Steroid degradation in Cellulosimicrobium cellulans
Subsystem of 1710.44 (emmamglass/ProbioticsAndWomensHealth), a genome-scale metabolic model of Cellulosimicrobium cellulans. It holds 3 reactions and 3 genes.
The model file names no subsystems; reactions are grouped by the subsystem or pathway that their identifiers have in BiGG, VMH, KEGG or MetaCyc, so a group may be only a fragment of its pathway.
Identifiers like pkc:PKB_4319 are KEGG genes, often of other species, which seem to stand in for this genome's matching genes.

1. Androsta-1,4-Diene-3,17-Dione,Nadh:Oxygen Oxidoreductase (9Alpha-Hydroxylating), EC 1.14.13.142
   1,4-Androstadiene-3,17-dione + NADH + O2 + H+ → 9alpha-Hydroxyandrosta-1,4-diene-3,17-dione + H2O + NAD  (cytosol)
   Genes: pkc:PKB_4319

2. Cholesterol:oxygen oxidoreductase, EC 1.1.3.6
   Cholesterol + O2 → Cholestenone + H2O2  (cytosol)
   Genes: cet:B8281_01460

3. 3-Hydroxy-9,10-Secoandrosta-1,3,5(10)-Triene-9,17-Dione,Fmnh2:Oxygen Oxidoreductase, EC 1.14.14.12
   3-HSA + O2 + FMNH2 → 3,4-Dihydroxy-9,10-secoandrosta-1,3,5(10)-triene-9,17-dione + H2O + FMN  (cytosol)
   Genes: fsy:FsymDg_2073